One subsystem of 1263040.0 (lanl/friendlyNets), a genome-scale metabolic model of Phocaeicola coprocola CAG:162: 4 reactions and 5 genes.
The model file names no subsystems; reactions are grouped by the subsystem or pathway that their identifiers have in BiGG, VMH, KEGG or MetaCyc, so a group may be only a fragment of its pathway.

1. S-(hydroxymethyl)glutathione synthase, EC 4.4.1.22
   Formaldehyde + GSH <=> S-(Hydroxymethyl)glutathione  (cytosol)

2. ATP:D-fructose-6-phosphate 1-phosphotransferase, EC 2.7.1.11
   D-fructose-6-phosphate + ATP => D-fructose-1,6-bisphosphate + ADP + H+  (cytosol)
   Genes: CDA73069.1 or CDA69964.1 or CDA71125.1

3. D-Fructose-1,6-bisphosphate 1-phosphohydrolase, EC 3.1.3.11
   H2O + D-fructose-1,6-bisphosphate => Phosphate + D-fructose-6-phosphate  (cytosol)
   Genes: CDA70061.1

4. D-fructose-1,6-bisphosphate D-glyceraldehyde-3-phosphate-lyase (glycerone-phosphate-forming), EC 4.1.2.13
   D-fructose-1,6-bisphosphate <=> Glycerone-phosphate + Glyceraldehyde3-phosphate  (cytosol)
   Genes: CDA70391.1

Genes: CDA73069.1, CDA69964.1, CDA71125.1, CDA70061.1, CDA70391.1

Subsystem: Methane metabolism